146 (SBRG/bigg_models): Transport
Organism: an organism or community that the file does not name
21 reactions and 15 genes.

1. Octadecenoate transport via proton symport (OCDCEAt2pp)
   octadecenoate (n-C18:1) [periplasm] + H+ [periplasm] -> H+ [cytosol] + octadecenoate (n-C18:1) [cytosol]
   Genes: ECSE_2655

2. GLYBt6pp
   H+ [periplasm] + Glycine betaine [periplasm] <-> Glycine betaine [cytosol] + H+ [cytosol]
   Genes: ECSE_4409

3. Hexadecanoate transport via proton symport (HDCAt2pp)
   H+ [periplasm] + Hexadecanoate (n-C16:0) [periplasm] -> Hexadecanoate (n-C16:0) [cytosol] + H+ [cytosol]
   Genes: ECSE_2653

4. 1-deoxy-d-xyluose transport (DXYLUDtex)
   1-deoxy-D-xylulose [extracellular] <-> 1-deoxy-D-xylulose [periplasm]
   Genes: ECSE_0261 or ECSE_1460 or ECSE_2483

5. Chitobiose transport via PTS (CHITOBpts)
   Chitobiose [periplasm] + Phosphoenolpyruvate [cytosol] -> chitobiose-6-phosphate [cytosol] + Pyruvate [cytosol]
   Genes: ECSE_1906 and ECSE_1908 and ECSE_1907 and ECSE_2706 and ECSE_2707 Closed in the default model.

6. Nicotinamide riboside transport (RNAMtpp)
   N-Ribosylnicotinamide [periplasm] -> N-Ribosylnicotinamide [cytosol]
   Genes: ECSE_0804

7. Octadecanoate transport via proton symport (OCDCAt2pp)
   octadecanoate (n-C18:0) [periplasm] + H+ [periplasm] -> H+ [cytosol] + octadecanoate (n-C18:0) [cytosol]
   Genes: ECSE_2655

8. L-gulonate transport (GULNLtex)
   L-gulonate [extracellular] <-> L-gulonate [periplasm]
   Genes: ECSE_0261 or ECSE_1460 or ECSE_2483

9. Tetradecanoate transport via proton symport (TTDCAt2pp)
   H+ [periplasm] + tetradecanoate (n-C14:0) [periplasm] -> tetradecanoate (n-C14:0) [cytosol] + H+ [cytosol]
   Genes: ECSE_2657

10. Dodecanoate transport via proton symport (DDCAt2pp)
   Dodecanoate (n-C12:0) [periplasm] + H+ [periplasm] -> Dodecanoate (n-C12:0) [cytosol] + H+ [cytosol]
   Genes: ECSE_2657

11. Myo-inositol transport (INOSTtpp)
   myo-Inositol [periplasm] + H+ [periplasm] -> myo-Inositol [cytosol] + H+ [cytosol]

12. INSTt2r
   myo-Inositol [extracellular] + H+ [extracellular] <-> H+ [cytosol] + myo-Inositol [cytosol]

13. Tricarballylate transport into periplasm (TCBt2ex)
   tricarballylate [extracellular] -> tricarballylate [periplasm]

14. L-leucine transport in via sodium symport (LEUt4rpp)
   L-Leucine [periplasm] + Sodium [periplasm] <-> L-Leucine [cytosol] + Sodium [cytosol]
   Genes: ECSE_0422

15. 4-hydroxy-L-threonine transport (4HTHRtex)
   4-Hydroxy-L-threonine [extracellular] <-> 4-Hydroxy-L-threonine [periplasm]
   Genes: ECSE_0261 or ECSE_1460 or ECSE_2483

16. S-methylmethionine permease (periplasm) (MMETt2pp)
   S-Methyl-L-methionine [periplasm] + H+ [periplasm] -> H+ [cytosol] + S-Methyl-L-methionine [cytosol]

17. Butyrate transport via proton symport, reversible (periplasm) (BUTt2rpp)
   H+ [periplasm] + Butyrate (n-C4:0) [periplasm] <-> Butyrate (n-C4:0) [cytosol] + H+ [cytosol]

18. 5-Dehydro-D-gluconate transport via proton symport, reversible (periplasm) (5DGLCNt2rpp)
   5-Dehydro-D-gluconate [periplasm] + H+ [periplasm] <-> 5-Dehydro-D-gluconate [cytosol] + H+ [cytosol]

19. L-idonate transport via proton symport, reversible (periplasm) (IDONt2rpp), EC 3.6.3
   L-Idonate [periplasm] + H+ [periplasm] <-> H+ [cytosol] + L-Idonate [cytosol]

20. Indole transport via proton symport, irreversible (periplasm) (INDOLEt2pp)
   H+ [cytosol] + Indole [cytosol] -> H+ [periplasm] + Indole [periplasm]
   Genes: ECSE_0488

21. Acetoacetate transport via proton symport  (periplasm) (ACACt2pp)
   H+ [periplasm] + Acetoacetate [periplasm] <-> H+ [cytosol] + Acetoacetate [cytosol]